Arginine and proline metabolism - Yersinia enterocolitica subsp. palearctica 105.5R(r) (serotype:O:9)
KEGG pathway yep00330
Organism: Yersinia enterocolitica subsp. palearctica 105.5R(r) (serotype:O:9) (Prokaryotes > Bacteria > Enterobacteria > Yersinia)
Projected from a reference pathway through KEGG orthologs, so not all of it need apply to this organism.
Class: Metabolism > Amino acid metabolism

Arginine succinyltransferase pathway, arginine => glutamate (module M00879, complete in this genome)
(1) L-Arginine => N2-Succinyl-L-arginine. Succinyl-CoA + L-Arginine <=> CoA + N2-Succinyl-L-arginine (R00832, EC 2.3.1.109). Catalysed by arginine N-succinyltransferase: YE105_C1854.
(2) N2-Succinyl-L-arginine => N2-Succinyl-L-ornithine. N2-Succinyl-L-arginine + 2 H2O <=> N2-Succinyl-L-ornithine + CO2 + 2 Ammonia (R04189, EC 3.5.3.23). Catalysed by succinylarginine dihydrolase: YE105_C1856.
(3) N2-Succinyl-L-ornithine => N-Succinyl-L-glutamate 5-semialdehyde. N2-Succinyl-L-ornithine + 2-Oxoglutarate <=> N-Succinyl-L-glutamate 5-semialdehyde + L-Glutamate (R04217, EC 2.6.1.81). Catalysed by succinylornithine aminotransferase: YE105_C1853.
(4) N-Succinyl-L-glutamate 5-semialdehyde => N-Succinyl-L-glutamate. N-Succinyl-L-glutamate 5-semialdehyde + NAD+ + H2O <=> N-Succinyl-L-glutamate + NADH + H+ (R05049, EC 1.2.1.71). Catalysed by succinylglutamic semialdehyde dehydrogenase: YE105_C1855.
(5) N-Succinyl-L-glutamate => L-Glutamate. N-Succinyl-L-glutamate + H2O <=> L-Glutamate + Succinate (R00411, EC 3.5.1.96). Catalysed by succinylglutamate desuccinylase: YE105_C1857.

Proline biosynthesis, glutamate => proline (module M00015, complete in this genome)
(1) L-Glutamate => L-Glutamyl 5-phosphate. ATP + L-Glutamate <=> ADP + L-Glutamyl 5-phosphate (R00239, EC 2.7.2.11). Catalysed by glutamate 5-kinase: YE105_C1062.
(2) L-Glutamyl 5-phosphate => L-Glutamate 5-semialdehyde. L-Glutamate 5-semialdehyde + Orthophosphate + NADP+ <=> L-Glutamyl 5-phosphate + NADPH + H+ (R03313, EC 1.2.1.41). Catalysed by glutamate-5-semialdehyde dehydrogenase: YE105_C1063.
(3) L-Glutamate 5-semialdehyde <=> (S)-1-Pyrroline-5-carboxylate. L-Glutamate 5-semialdehyde <=> (S)-1-Pyrroline-5-carboxylate + H2O (R03314). Non-enzymatic.
(4) (S)-1-Pyrroline-5-carboxylate <=> L-Proline. L-Proline + NADP+ <=> (S)-1-Pyrroline-5-carboxylate + NADPH + H+ (R01251, EC 1.5.1.2). Catalysed by pyrroline-5-carboxylate reductase: YE105_C3192.

Proline degradation, proline => glutamate (module M00970, complete in this genome)
(1) L-Proline => (S)-1-Pyrroline-5-carboxylate. L-Proline + Quinone <=> (S)-1-Pyrroline-5-carboxylate + Hydroquinone (R01253, EC 1.5.5.2). Catalysed by RHH-type transcriptional regulator, proline utilization regulon repressor / proline dehydrogenase / delta 1-pyrroline-5-carboxylate dehydrogenase: YE105_C1744.
(2) (S)-1-Pyrroline-5-carboxylate <=> L-Glutamate 5-semialdehyde. L-Glutamate 5-semialdehyde <=> (S)-1-Pyrroline-5-carboxylate + H2O (R03314). Non-enzymatic.
(3) L-Glutamate 5-semialdehyde => L-Glutamate. L-Glutamate 5-semialdehyde + NADP+ + H2O <=> L-Glutamate + NADPH + H+ (R13148, EC 1.2.1.88). Catalysed by RHH-type transcriptional regulator, proline utilization regulon repressor / proline dehydrogenase / delta 1-pyrroline-5-carboxylate dehydrogenase: YE105_C1744.

Polyamine biosynthesis, arginine => agmatine => putrescine => spermidine (module M00133, partly present)
(1) L-Arginine => Agmatine. L-Arginine <=> Agmatine + CO2 (R00566, EC 4.1.1.19). Catalysed by arginine decarboxylase: YE105_C3177.
(2) Agmatine => Putrescine. Reaction R01157. No gene is listed for this step.
(3) New starting compound: S-Adenosyl-L-methionine => S-Adenosylmethioninamine. S-Adenosyl-L-methionine + H+ <=> S-Adenosylmethioninamine + CO2 (R00178, EC 4.1.1.50). Catalysed by S-adenosylmethionine decarboxylase: YE105_C0824.
(4) S-Adenosylmethioninamine + Putrescine => Spermidine. S-Adenosylmethioninamine + Putrescine <=> 5'-Methylthioadenosine + Spermidine (R01920, EC 2.5.1.16). Catalysed by spermidine synthase: YE105_C0825.

Further reactions
- (S)-1-Pyrroline-5-carboxylate <=> L-Proline. L-Proline + NAD+ <=> (S)-1-Pyrroline-5-carboxylate + NADH + H+ (R01248, EC 1.5.1.2). Catalysed by pyrroline-5-carboxylate reductase: YE105_C3192.
- L-Ornithine => Putrescine. L-Ornithine <=> Putrescine + CO2 (R00670, EC 4.1.1.17). Catalysed by ornithine decarboxylase: YE105_C0473, YE105_C3205, YE105_C3216.
- 4-Guanidinobutanamide => 4-Guanidinobutanoate. 4-Guanidinobutanamide + H2O <=> 4-Guanidinobutanoate + Ammonia (R03180, EC 3.5.1.4). Catalysed by amidase: YE105_C0696.
- Agmatine => N-Carbamoylputrescine. Agmatine + H2O <=> N-Carbamoylputrescine + Ammonia (R01416, EC 3.5.3.12). Catalysed by agmatine deiminase: YE105_C3189.
- N-Carbamoylputrescine => Putrescine. N-Carbamoylputrescine + H2O <=> Putrescine + CO2 + Ammonia (R01152, EC 3.5.1.53). Catalysed by N-carbamoylputrescine amidase: YE105_C3188.
- Putrescine => N-Acetylputrescine. Acetyl-CoA + Putrescine <=> CoA + N-Acetylputrescine (R01154, EC 2.3.1.57). Catalysed by diamine N-acetyltransferase: YE105_C2968.
- Creatinine => N-Methylhydantoin. Creatinine + H2O <=> N-Methylhydantoin + Ammonia (R02922, EC 3.5.4.21). Catalysed by cytosine/creatinine deaminase: YE105_C3679.
- L-Glutamate 5-semialdehyde => L-Glutamate. L-Glutamate 5-semialdehyde + NAD+ + H2O <=> L-Glutamate + NADH + H+ (R00245, EC 1.2.1.88). Catalysed by RHH-type transcriptional regulator, proline utilization regulon repressor / proline dehydrogenase / delta 1-pyrroline-5-carboxylate dehydrogenase: YE105_C1744.
- (S)-1-Pyrroline-5-carboxylate => L-Glutamate. (S)-1-Pyrroline-5-carboxylate + NAD+ + 2 H2O <=> L-Glutamate + NADH + H+ (R00707, EC 1.2.1.88). Catalysed by RHH-type transcriptional regulator, proline utilization regulon repressor / proline dehydrogenase / delta 1-pyrroline-5-carboxylate dehydrogenase: YE105_C1744.
- L-1-Pyrroline-3-hydroxy-5-carboxylate => Hydroxyproline. Hydroxyproline + NAD+ <=> L-1-Pyrroline-3-hydroxy-5-carboxylate + NADH + H+ (R03291, EC 1.5.1.2). Catalysed by pyrroline-5-carboxylate reductase: YE105_C3192.
- L-1-Pyrroline-3-hydroxy-5-carboxylate => Hydroxyproline. Hydroxyproline + NADP+ <=> L-1-Pyrroline-3-hydroxy-5-carboxylate + NADPH + H+ (R03293, EC 1.5.1.2). Catalysed by pyrroline-5-carboxylate reductase: YE105_C3192.
- L-4-Hydroxyglutamate semialdehyde => L-erythro-4-Hydroxyglutamate. L-erythro-4-Hydroxyglutamate + NADH + H+ <=> L-4-Hydroxyglutamate semialdehyde + NAD+ + H2O (R05051, EC 1.2.1.88). Catalysed by RHH-type transcriptional regulator, proline utilization regulon repressor / proline dehydrogenase / delta 1-pyrroline-5-carboxylate dehydrogenase: YE105_C1744.
- L-erythro-4-Hydroxyglutamate => (4R)-4-Hydroxy-2-oxoglutarate. L-erythro-4-Hydroxyglutamate + 2-Oxoglutarate <=> (4R)-4-Hydroxy-2-oxoglutarate + L-Glutamate (R05052, EC 2.6.1.1). Catalysed by aspartate aminotransferase: YE105_C2564.
- L-1-Pyrroline-3-hydroxy-5-carboxylate => L-erythro-4-Hydroxyglutamate. L-1-Pyrroline-3-hydroxy-5-carboxylate + NAD+ + 2 H2O <=> L-erythro-4-Hydroxyglutamate + NADH + H+ (R04444, EC 1.2.1.88). Catalysed by RHH-type transcriptional regulator, proline utilization regulon repressor / proline dehydrogenase / delta 1-pyrroline-5-carboxylate dehydrogenase: YE105_C1744.
- L-1-Pyrroline-3-hydroxy-5-carboxylate => L-erythro-4-Hydroxyglutamate. L-1-Pyrroline-3-hydroxy-5-carboxylate + NADP+ + 2 H2O <=> L-erythro-4-Hydroxyglutamate + NADPH + H+ (R04445, EC 1.2.1.88). Catalysed by RHH-type transcriptional regulator, proline utilization regulon repressor / proline dehydrogenase / delta 1-pyrroline-5-carboxylate dehydrogenase: YE105_C1744.

Modules complete in this genome
- Proline biosynthesis, glutamate => proline (M00015)
- Arginine succinyltransferase pathway, arginine => glutamate (M00879)
- Proline degradation, proline => glutamate (M00970)
